Pathway: Microbial metabolism in diverse environments - Maribacter litopenaei
KEGG pathway mlio01120
Organism: Maribacter litopenaei (Prokaryotes > Bacteria > Bacteroidota > Maribacter)
Projected from a reference pathway through KEGG orthologs, so not all of it need apply to this organism.
Only part of this genome's gene assignments is listed here.
Class: Pathway map

## Pentose phosphate pathway, non-oxidative phase, fructose-6P => ribose-5P (module M00007, complete in this genome)
1. D-Fructose 6-phosphate + D-Glyceraldehyde 3-phosphate <=> D-Erythrose 4-phosphate + D-Xylulose 5-phosphate (R01067, EC 2.2.1.1). Catalysed by transketolase: NYZ99_11850.
2. D-Erythrose 4-phosphate + D-Fructose 6-phosphate <=> Sedoheptulose 7-phosphate + D-Glyceraldehyde 3-phosphate. Sedoheptulose 7-phosphate + D-Glyceraldehyde 3-phosphate <=> D-Erythrose 4-phosphate + D-Fructose 6-phosphate (R08575, EC 2.2.1.2). Catalysed by transaldolase: fsa (NYZ99_11840).
3. Sedoheptulose 7-phosphate + D-Glyceraldehyde 3-phosphate <=> D-Ribose 5-phosphate + D-Xylulose 5-phosphate (R01641, EC 2.2.1.1). Catalysed by transketolase: NYZ99_11850.
4. D-Xylulose 5-phosphate <=> D-Ribulose 5-phosphate. D-Ribulose 5-phosphate <=> D-Xylulose 5-phosphate (R01529, EC 5.1.3.1). Catalysed by ribulose-phosphate 3-epimerase: rpe (NYZ99_14400).
5. D-Ribulose 5-phosphate <=> D-Ribose 5-phosphate. D-Ribose 5-phosphate <=> D-Ribulose 5-phosphate (R01056, EC 5.3.1.6). Catalysed by ribose 5-phosphate isomerase B: rpiB (NYZ99_19905).

## Reductive pentose phosphate cycle (Calvin cycle) (module M00165, partly present)
1. CO2 + D-Ribulose 1,5-bisphosphate <=> 3-Phospho-D-glycerate. Reaction R00024.
2. 3-Phospho-D-glycerate <=> 3-Phospho-D-glyceroyl phosphate. Reaction R01512.
3. 3-Phospho-D-glyceroyl phosphate <=> D-Glyceraldehyde 3-phosphate. D-Glyceraldehyde 3-phosphate + Orthophosphate + NAD+ <=> 3-Phospho-D-glyceroyl phosphate + NADH + H+ (R01061, EC 1.2.1.12). Catalysed by glyceraldehyde 3-phosphate dehydrogenase (phosphorylating): NYZ99_10675.
4. D-Glyceraldehyde 3-phosphate <=> Glycerone phosphate. Reaction R01015.
5. D-Glyceraldehyde 3-phosphate + Glycerone phosphate <=> D-Fructose 1,6-bisphosphate. D-Fructose 1,6-bisphosphate <=> Glycerone phosphate + D-Glyceraldehyde 3-phosphate (R01068, EC 4.1.2.13). Catalysed by fructose-bisphosphate aldolase, class II: fbaA (NYZ99_14330).
6. D-Fructose 1,6-bisphosphate <=> D-Fructose 6-phosphate. Reaction R00762.
7. D-Fructose 6-phosphate + D-Glyceraldehyde 3-phosphate <=> D-Erythrose 4-phosphate + D-Xylulose 5-phosphate. Reaction R01067 (NYZ99_11850), as in step 1 of module M00007.
8. D-Erythrose 4-phosphate + Glycerone phosphate <=> Sedoheptulose 1,7-bisphosphate. Sedoheptulose 1,7-bisphosphate <=> Glycerone phosphate + D-Erythrose 4-phosphate (R01829, EC 4.1.2.13). Catalysed by fructose-bisphosphate aldolase, class II: fbaA.
9. From the product of step 7: D-Erythrose 4-phosphate + D-Fructose 6-phosphate <=> Sedoheptulose 7-phosphate + D-Glyceraldehyde 3-phosphate. Reaction R08575 (fsa), as in step 2 of module M00007.
10. From the product of step 8: Sedoheptulose 1,7-bisphosphate <=> Sedoheptulose 7-phosphate. Reaction R01845.
11. Sedoheptulose 7-phosphate + D-Glyceraldehyde 3-phosphate <=> D-Ribose 5-phosphate + D-Xylulose 5-phosphate. Reaction R01641 (NYZ99_11850), as in step 3 of module M00007.
12. D-Ribose 5-phosphate <=> D-Ribulose 5-phosphate. Reaction R01056 (rpiB), as in step 5 of module M00007.
13. From the product of step 11: D-Xylulose 5-phosphate <=> D-Ribulose 5-phosphate. Reaction R01529 (rpe), as in step 4 of module M00007.
14. D-Ribulose 5-phosphate <=> D-Ribulose 1,5-bisphosphate. Reaction R01523.

## Pentose phosphate pathway (Pentose phosphate cycle) (module M00004, partly present)
1. beta-D-Glucose 6-phosphate <=> D-Glucono-1,5-lactone 6-phosphate. Reaction R02736 or R10907.
2. D-Glucono-1,5-lactone 6-phosphate <=> 6-Phospho-D-gluconate. Reaction R02035.
3. 6-Phospho-D-gluconate <=> D-Ribulose 5-phosphate. 6-Phospho-D-gluconate + NADP+ <=> D-Ribulose 5-phosphate + CO2 + NADPH + H+ (R01528, EC 1.1.1.44). Catalysed by 6-phosphogluconate dehydrogenase: gndA (NYZ99_10980). Alternatively: 6-Phospho-D-gluconate + NAD+ <=> D-Ribulose 5-phosphate + CO2 + NADH + H+ (R10221, EC 1.1.1.343). Catalysed by 6-phosphogluconate dehydrogenase: gndA.
4. D-Ribulose 5-phosphate <=> D-Xylulose 5-phosphate. Reaction R01529 (rpe), as in step 4 of module M00007.
5. From the product of step 3: D-Ribulose 5-phosphate <=> D-Ribose 5-phosphate. Reaction R01056 (rpiB), as in step 5 of module M00007.
6. D-Ribose 5-phosphate + D-Xylulose 5-phosphate <=> Sedoheptulose 7-phosphate + D-Glyceraldehyde 3-phosphate. Reaction R01641 (NYZ99_11850), as in step 3 of module M00007.
7. Sedoheptulose 7-phosphate + D-Glyceraldehyde 3-phosphate <=> D-Erythrose 4-phosphate + D-Fructose 6-phosphate. Reaction R08575 (fsa), as in step 2 of module M00007.
8. D-Erythrose 4-phosphate + D-Xylulose 5-phosphate <=> D-Fructose 6-phosphate + D-Glyceraldehyde 3-phosphate. Reaction R01067 (NYZ99_11850), as in step 1 of module M00007.
9. D-Fructose 6-phosphate <=> alpha-D-Glucose 6-phosphate. Reaction R13199.
10. alpha-D-Glucose 6-phosphate <=> beta-D-Glucose 6-phosphate. Reaction R02739.

## Further reactions
- (R)-Methylmalonyl-CoA <=> Succinyl-CoA (R00833, EC 5.4.99.2). Catalysed by methylmalonyl-CoA mutase: NYZ99_00935.
- Succinate <=> Fumarate. Quinone + Succinate <=> Hydroquinone + Fumarate (R02164, EC 1.3.5.1). Catalysed by succinate dehydrogenase iron-sulfur subunit: NYZ99_20605.
- Succinate <=> Succinyl-CoA. ATP + Succinate + CoA <=> ADP + Orthophosphate + Succinyl-CoA (R00405, EC 6.2.1.5). Catalysed by succinyl-CoA synthetase alpha subunit: sucD (NYZ99_08960); succinyl-CoA synthetase beta subunit: sucC (NYZ99_05535).
- L-Lysine <=> D-Lysine (R00460, EC 5.1.1.10). Catalysed by amino-acid racemase: NYZ99_09040.
- 2-Phospho-D-glycerate <=> Phosphoenolpyruvate. 2-Phospho-D-glycerate <=> Phosphoenolpyruvate + H2O (R00658, EC 4.2.1.11). Catalysed by enolase 1/2/3: eno (NYZ99_03895).
- 5,10-Methylenetetrahydrofolate <=> 5-Methyltetrahydrofolate. 5-Methyltetrahydrofolate + NAD+ <=> 5,10-Methylenetetrahydrofolate + NADH + H+ (R07168, EC 1.5.1.54). Catalysed by methylenetetrahydrofolate reductase (NADH): metF (NYZ99_14650).
- L-Ribulose 5-phosphate <=> D-Xylulose 5-phosphate (R05850, EC 5.1.3.4). Catalysed by L-ribulose-5-phosphate 4-epimerase: NYZ99_04680.
- Oxaloacetate <=> Phosphoenolpyruvate. ATP + Oxaloacetate <=> ADP + Phosphoenolpyruvate + CO2 (R00341, EC 4.1.1.49). Catalysed by phosphoenolpyruvate carboxykinase (ATP): pckA (NYZ99_17945).
- 2-Oxo-2,3-dihydrofuran-5-acetate <=> 3-Oxoadipate. 2-Oxo-2,3-dihydrofuran-5-acetate + H2O <=> 3-Oxoadipate (R02991, EC 3.1.1.24). Catalysed by 3-oxoadipate enol-lactonase / 4-carboxymuconolactone decarboxylase: pcaD (NYZ99_12265).
- Pyruvate <=> Acetyl-CoA. Pyruvate + CoA + NAD+ <=> Acetyl-CoA + CO2 + NADH + H+ (R00209, EC 1.2.1.104). Catalysed by pyruvate dehydrogenase E1 component subunit alpha: pdhA (NYZ99_15025); dihydrolipoyl dehydrogenase: lpdA (NYZ99_07970), lpdA (NYZ99_12895).
- 2-Oxoglutarate <=> Succinyl-CoA. 2-Oxoglutarate + CoA + NAD+ <=> Succinyl-CoA + CO2 + NADH + H+ (R08549, EC 1.2.1.105). Catalysed by dihydrolipoyl dehydrogenase: lpdA.
- (S)-4-Amino-5-oxopentanoate <=> 5-Aminolevulinate. 5-Aminolevulinate <=> (S)-4-Amino-5-oxopentanoate (R02272, EC 5.4.3.8). Catalysed by glutamate-1-semialdehyde 2,1-aminomutase: hemL (NYZ99_15800).
- 5-Aminolevulinate <=> Porphobilinogen. 2 5-Aminolevulinate <=> Porphobilinogen + 2 H2O (R00036, EC 4.2.1.24). Catalysed by porphobilinogen synthase: hemB (NYZ99_00060).
- Porphobilinogen <=> Hydroxymethylbilane. 4 Porphobilinogen + H2O <=> Hydroxymethylbilane + 4 Ammonia (R00084, EC 2.5.1.61). Catalysed by hydroxymethylbilane synthase: hemC (NYZ99_00090).
- Uroporphyrinogen III <=> Precorrin 2. 2 S-Adenosyl-L-methionine + Uroporphyrinogen III <=> 2 S-Adenosyl-L-homocysteine + Precorrin 2 (R03194, EC 2.1.1.107). Catalysed by uroporphyrin-III C-methyltransferase: cobA (NYZ99_14670).
- 3-Phospho-D-glycerate <=> 3-Phosphonooxypyruvate. 3-Phospho-D-glycerate + NAD+ <=> 3-Phosphonooxypyruvate + NADH + H+ (R01513, EC 1.1.1.95). Catalysed by D-3-phosphoglycerate dehydrogenase / 2-oxoglutarate reductase: NYZ99_01220.
- D-Lysine <=> 6-Amino-2-oxohexanoate. D-Lysine + 2-Oxo acid <=> 6-Amino-2-oxohexanoate + D-Amino acid (R02851, EC 2.6.1.21). Catalysed by D-alanine transaminase: NYZ99_10190.
- L-Aspartate 4-semialdehyde <=> (2S,4S)-4-Hydroxy-2,3,4,5-tetrahydrodipicolinate. L-Aspartate 4-semialdehyde + Pyruvate <=> (2S,4S)-4-Hydroxy-2,3,4,5-tetrahydrodipicolinate + H2O (R10147, EC 4.3.3.7). Catalysed by 4-hydroxy-tetrahydrodipicolinate synthase: dapA (NYZ99_09320).
- D-Fructose 1-phosphate <=> Glycerone phosphate. D-Fructose 1-phosphate <=> Glycerone phosphate + D-Glyceraldehyde (R02568, EC 4.1.2.13). Catalysed by fructose-bisphosphate aldolase, class II: fbaA.
- L-Rhamnose <=> L-Rhamnulose (R02437, EC 5.3.1.14). Catalysed by L-rhamnose isomerase / sugar isomerase: NYZ99_03250.
- LL-2,6-Diaminoheptanedioate <=> meso-2,6-Diaminoheptanedioate (R02735, EC 5.1.1.7). Catalysed by diaminopimelate epimerase: dapF (NYZ99_10665).
- 2-Carboxy-2,5-dihydro-5-oxofuran-2-acetate <=> 3-Carboxy-cis,cis-muconate (R03307, EC 5.5.1.2). Catalysed by 3-carboxy-cis,cis-muconate cycloisomerase: pcaB (NYZ99_12270).
- 2-Carboxy-2,5-dihydro-5-oxofuran-2-acetate <=> 2-Oxo-2,3-dihydrofuran-5-acetate. 2-Carboxy-2,5-dihydro-5-oxofuran-2-acetate <=> 2-Oxo-2,3-dihydrofuran-5-acetate + CO2 (R03470, EC 4.1.1.44). Catalysed by 3-oxoadipate enol-lactonase / 4-carboxymuconolactone decarboxylase: pcaD.
- D-Allose 6-phosphate <=> D-Allulose 6-phosphate (R09030, EC 5.3.1.6). Catalysed by ribose 5-phosphate isomerase B: rpiB.
- 2,3,4,5-Tetrahydrodipicolinate <=> (2S,4S)-4-Hydroxy-2,3,4,5-tetrahydrodipicolinate. 2,3,4,5-Tetrahydrodipicolinate + NAD+ + H2O <=> (2S,4S)-4-Hydroxy-2,3,4,5-tetrahydrodipicolinate + NADH + H+ (R04198, EC 1.17.1.8). Catalysed by 4-hydroxy-tetrahydrodipicolinate reductase: dapB (NYZ99_06755).
- 2,3,4,5-Tetrahydrodipicolinate <=> (2S,4S)-4-Hydroxy-2,3,4,5-tetrahydrodipicolinate. 2,3,4,5-Tetrahydrodipicolinate + NADP+ + H2O <=> (2S,4S)-4-Hydroxy-2,3,4,5-tetrahydrodipicolinate + NADPH + H+ (R04199, EC 1.17.1.8). Catalysed by 4-hydroxy-tetrahydrodipicolinate reductase: dapB.
- Protoanemonin <=> cis-Acetylacrylate. Protoanemonin + H2O <=> cis-Acetylacrylate (R05510, EC 3.1.1.45). Catalysed by carboxymethylenebutenolidase: NYZ99_11880.
- cis-4-Carboxymethylenebut-2-en-4-olide <=> 2-Maleylacetate. cis-4-Carboxymethylenebut-2-en-4-olide + H2O <=> 2-Maleylacetate (R03893, EC 3.1.1.45). Catalysed by carboxymethylenebutenolidase: NYZ99_11880.
- cis-2-Chloro-4-carboxymethylenebut-2-en-1,4-olide <=> 2-Chloromaleylacetate. cis-2-Chloro-4-carboxymethylenebut-2-en-1,4-olide + H2O <=> 2-Chloromaleylacetate (R05511, EC 3.1.1.45). Catalysed by carboxymethylenebutenolidase: NYZ99_11880.
- trans-4-Carboxymethylenebut-2-en-4-olide <=> 2-Maleylacetate. trans-4-Carboxymethylenebut-2-en-4-olide + H2O <=> 2-Maleylacetate (R06838, EC 3.1.1.45). Catalysed by carboxymethylenebutenolidase: NYZ99_11880.
- D-Mannonate <=> 2-Dehydro-3-deoxy-D-gluconate. D-Mannonate <=> 2-Dehydro-3-deoxy-D-gluconate + H2O (R05606, EC 4.2.1.8). Catalysed by mannonate dehydratase: uxuA (NYZ99_06325).
- 2,5-Dichloro-carboxymethylenebut-2-en-4-olide <=> 2,5-Dichloro-4-oxohex-2-enedioate. 2,5-Dichloro-carboxymethylenebut-2-en-4-olide + H2O <=> 2,5-Dichloro-4-oxohex-2-enedioate (R06835, EC 3.1.1.45). Catalysed by carboxymethylenebutenolidase: NYZ99_11880.
- Trinitrotoluene <=> 4-Hydroxylamino-2,6-dinitrotoluene. Trinitrotoluene + 2 NADPH + 2 H+ <=> 4-Hydroxylamino-2,6-dinitrotoluene + 2 NADP+ + H2O (R08014, EC 1.-.-.-). Catalysed by N-ethylmaleimide reductase: NYZ99_10215.
- Trinitrotoluene <=> 4-Hydroxylamino-2,6-dinitrotoluene. Trinitrotoluene + 2 NADH + 2 H+ <=> 4-Hydroxylamino-2,6-dinitrotoluene + 2 NAD+ + H2O (R08017, EC 1.-.-.-). Catalysed by N-ethylmaleimide reductase: NYZ99_10215.
- Trinitrotoluene <=> 2-Hydroxylamino-4,6-dinitrotoluene. Trinitrotoluene + 2 NADH + 2 H+ <=> 2-Hydroxylamino-4,6-dinitrotoluene + 2 NAD+ + H2O (R08042, EC 1.-.-.-). Catalysed by N-ethylmaleimide reductase: NYZ99_10215.
- 5-Fluoromuconolactone <=> 2-Maleylacetate. 5-Fluoromuconolactone + H2O <=> 2-Maleylacetate + Hydrofluoric acid (R08120, EC 3.1.1.45). Catalysed by carboxymethylenebutenolidase: NYZ99_11880.
- 4-Fluoromuconolactone <=> 2-Maleylacetate. 4-Fluoromuconolactone + H2O <=> 2-Maleylacetate + Hydrofluoric acid (R08121, EC 3.1.1.45). Catalysed by carboxymethylenebutenolidase: NYZ99_11880.
- 2,3,5-Trichlorodienelactone <=> 2,3,5-Trichloromaleylacetate. 2,3,5-Trichlorodienelactone + H2O <=> 2,3,5-Trichloromaleylacetate (R09136, EC 3.1.1.45). Catalysed by carboxymethylenebutenolidase: NYZ99_11880.
- 3-Chloro-2-methyldienelactone <=> 3-Chloro-2-methylmaleylacetate. 3-Chloro-2-methyldienelactone + H2O <=> 3-Chloro-2-methylmaleylacetate (R09220, EC 3.1.1.45). Catalysed by carboxymethylenebutenolidase: NYZ99_11880.
- 2-Chloro-5-methyl-cis-dienelactone <=> 2-Chloro-5-methylmaleylacetate. 2-Chloro-5-methyl-cis-dienelactone + H2O <=> 2-Chloro-5-methylmaleylacetate (R09222, EC 3.1.1.45). Catalysed by carboxymethylenebutenolidase: NYZ99_11880.

## Modules complete in this genome
- Pentose phosphate pathway, non-oxidative phase, fructose-6P => ribose-5P (M00007)
